blankName (saracardoso/Metabolic_Models): Inositol phosphate metabolism
Organism: Homo sapiens
87 reactions and 108 genes.

reaction | equation | compartment | EC | gene rule | PMID
MAR07654 | 5-pp-inspP5 + H2O → H+ + myo-inositol-hexakisphosphate + Pi | nucleus | 2.7.4.21 | IP6K2 or PPIP5K2 or IP6K3 or PPIP5K1 or IP6K1 | - Closed in the default model.
MAR08800 | 1D-myo-inositol-1,3,4,6-tetrakisphosphate + ATP → 1D-myo-inositol-1,3,4,5,6-pentakisphosphate + ADP + H+ | nucleus | 2.7.1.151 | IPMK | -
MAR08836 | 1D-myo-inositol-bisdiphosphate-tetrakisphosphate + 2 H2O → 1D-myo-inositol-1,3,4,5,6-pentakisphosphate + H+ + Pi + PPi | nucleus | 2.7.4.21 | IP6K2 or PPIP5K2 or IP6K3 or PPIP5K1 or IP6K1 | - Closed in the default model.
MAR00663 | H2O + PI pool → 1,2-diacylglycerol-LD-PI pool + H+ + inositol-1-phosphate | cytosol | 3.1.4.11 | PLCB4 or PLCH1 or PLCD4 or PLCL1 or PLCG1 or PLCB2 or PLCE1 or PLCZ1 or PLCH2 or PLCB3 or PLCL2 or PLCD3 or PLCB1 or PLCD1 or PLCG2 or PLCXD2 | 11509606, 7356635 Closed in the default model.
MAR04308 | inositol-1-phosphate → glucose-6-phosphate | cytosol | 5.5.1.4 | ISYNA1 | 12941308
MAR06572 | glucose-6-phosphate → 1D-myo-inositol-3-phosphate | cytosol | 5.5.1.4 | ISYNA1 | -
MAR06571 | 1D-myo-inositol-3-phosphate + H2O → inositol + Pi | cytosol | 3.1.3.25 | BPNT2 or IMPA1 or IMPA2 | -
MAR06539 | inositol + O2 → glucuronate + H+ + H2O | cytosol | 1.13.99.1 | MIOX | 15504367, 2226462, 6822903 Closed in the default model.
MAR06540 | H2O + inositol-1-phosphate → inositol + Pi | cytosol | 3.1.3.25 | BPNT2 or IMPA1 or IMPA2 | 1319157, 2829849, 2906139, 2999094 Closed in the default model.
MAR06542 | ATP + PI pool → 1-phosphatidyl-1D-myo-inositol-3-phosphate + ADP + H+ | cytosol | 2.7.1.137 | PIK3C3 | -
MAR06543 | 1-phosphatidyl-1D-myo-inositol-3-phosphate + H2O → PI pool + Pi | cytosol | 3.1.3.64 | MTMR12 or MTM1 | 7556092
MAR06546 | ATP + PI pool → 1-phosphatidyl-1D-myo-inositol-4-phosphate + ADP + H+ | cytosol | 2.7.1.67 | PI4K2B or PI4KB or PI4K2A or PI4KA | 7556092
MAR06547 | 1-phosphatidyl-1D-myo-inositol-4-phosphate + H2O → PI pool + Pi | cytosol | 3.1.3.- | MTMR7 or PHPT1 or MTMR1 or MTMR2 or MTMR8 or TNS2 or NT5DC3 or FIG4 or PLPPR5 or NT5C or SGPP1 or CTDSPL2 or PTPRQ or MTMR6 or DUSP11 or PTPDC1 or PLPP7 or SGPP2 or MTMR14 or INPPL1 or PMPCA or INPP5F or NT5M or PLPP6 or SACM1L or MDP1 | 7556092 Closed in the default model.
MAR06579 | ATP + PI pool → 1-phosphatidyl-1D-myo-inositol-5-phosphate + ADP + H+ | cytosol | 2.7.1.68 | PIP5K1B or PIP5K1A or PIP5KL1 or PIP5K1C | 9211928, 10231032, 11493657, 10358929
MAR06554 | 1-phosphatidyl-1D-myo-inositol-5-phosphate + ATP → ADP + H+ + phosphatidylinositol-4,5-bisphosphate | cytosol | 2.7.1.149 | PIP4K2A or PIP4K2C or PIP4K2B | 9356448, 7567999, 11756679, 9295334, 7567999, 11756679, 9356448, 7556092 Closed in the default model.
MAR06552 | H2O + phosphatidylinositol-4,5-bisphosphate → 1-phosphatidyl-1D-myo-inositol-4-phosphate + Pi | cytosol | 3.1.3.36 | SYNJ2 or OCRL or INPP5E or SYNJ1 or INPP5B | - Closed in the default model.
MAR06548 | 1-phosphatidyl-1D-myo-inositol-4-phosphate + ATP → 1-phosphatidyl-1D-myo-inositol-3,4-bisphosphate + ADP + H+ | cytosol | 2.7.1.154 | (PIK3C2A and PIK3C2B) or PIK3C2G or PIK3R5 | -
MAR06549 | 1-phosphatidyl-1D-myo-inositol-3,4-bisphosphate + H2O → 1-phosphatidyl-1D-myo-inositol-3-phosphate + Pi | cytosol | 3.1.3.66 | INPP4A or INPP4B | -
MAR06544 | 1-phosphatidyl-1D-myo-inositol-3-phosphate + ATP → 1-phosphatidyl-myo-inositol-3,5-bisphosphate + ADP + H+ | cytosol | 2.7.1.150 | PIKFYVE | 9211928, 10231032, 11493657, 10358929
MAR06545 | 1-phosphatidyl-myo-inositol-3,5-bisphosphate + H2O → 1-phosphatidyl-1D-myo-inositol-3-phosphate + Pi | cytosol | 3.1.3.- | MTMR7 or PHPT1 or MTMR1 or MTMR2 or MTMR8 or TNS2 or NT5DC3 or FIG4 or PLPPR5 or NT5C or SGPP1 or CTDSPL2 or PTPRQ or MTMR6 or DUSP11 or PTPDC1 or PLPP7 or SGPP2 or MTMR14 or INPPL1 or PMPCA or INPP5F or ASB12 or NT5M or PLPP6 or SACM1L or MDP1 | -
MAR08813 | 1-phosphatidyl-1D-myo-inositol-3-phosphate + ATP → 1-phosphatidyl-1D-myo-inositol-3,4-bisphosphate + ADP + H+ | cytosol | 2.7.1.68 | PIP5K1B or PIP5K1A or PIP5KL1 or PIP5K1C | -
MAR06550 | 1-phosphatidyl-1D-myo-inositol-3,4-bisphosphate + H2O → 1-phosphatidyl-1D-myo-inositol-4-phosphate + Pi | cytosol | 3.1.3.67 | TPTE2 or PTEN | -
MAR06551 | 1-phosphatidyl-1D-myo-inositol-4-phosphate + ATP → ADP + H+ + phosphatidylinositol-4,5-bisphosphate | cytosol | 2.7.1.68 | PIP5K1B or PIP5K1A or PIP5KL1 or PIP5K1C | - Closed in the default model.
MAR06553 | H2O + phosphatidylinositol-4,5-bisphosphate → 1-phosphatidyl-1D-myo-inositol-5-phosphate + Pi | cytosol | 3.1.3.78 | PIP4P2 or PIP4P1 | - Closed in the default model.
MAR06583 | 1-phosphatidyl-1D-myo-inositol-5-phosphate + H2O → PI pool + Pi | cytosol | 3.1.3.67 | TPTE2 or PTEN | 7556092, 9367831
MAR06587 | 1-phosphatidyl-1D-myo-inositol-5-phosphate + ATP → 1-phosphatidyl-myo-inositol-3,5-bisphosphate + ADP + H+ | cytosol | 2.7.1.137 | PIK3C3 | 9211928, 9043658, 11493657, 10358929
MAR08824 | 1-phosphatidyl-1D-myo-inositol-5-phosphate + ATP → ADP + H+ + phosphatidylinositol-3,5-bisphosphate | cytosol | 2.7.1.137 | PIK3C3 | -
MAR06591 | H2O + phosphatidylinositol-3,5-bisphosphate → 1-phosphatidyl-1D-myo-inositol-5-phosphate + Pi | cytosol | 3.1.3.- | MTMR7 or PHPT1 or MTMR1 or MTMR2 or MTMR8 or TNS2 or NT5DC3 or FIG4 or PLPPR5 or NT5C or SGPP1 or CTDSPL2 or PTPRQ or MTMR6 or DUSP11 or PTPDC1 or PLPP7 or SGPP2 or MTMR14 or INPPL1 or PMPCA or INPP5F or NT5M or PLPP6 or SACM1L or MDP1 | 7556092 Closed in the default model.
MAR06595 | ATP + phosphatidylinositol-3,5-bisphosphate → ADP + H+ + phosphatidylinositol-3,4,5-trisphosphate | cytosol | 2.7.1.68 | PIP5K1B or PIP5K1A or PIP5KL1 or PIP5K1C | 9211928, 10231032, 11493657, 10358929
MAR06556 | H2O + phosphatidylinositol-3,4,5-trisphosphate → phosphatidylinositol-4,5-bisphosphate + Pi | cytosol | 3.1.3.67 | TPTE2 or PTEN | -
MAR06555 | ATP + phosphatidylinositol-4,5-bisphosphate → ADP + H+ + phosphatidylinositol-3,4,5-trisphosphate | cytosol | 2.7.1.153 | (PIK3CA and PIK3R1) or PIK3CB or PIK3R2 or PIK3CG or PIK3R3 or HCST or PIK3R5 or PIK3CD or PIK3R6 | - Closed in the default model.
MAR06557 | H2O + phosphatidylinositol-3,4,5-trisphosphate → 1-phosphatidyl-1D-myo-inositol-3,4-bisphosphate + Pi | cytosol | 3.1.3.- | MTMR7 or PHPT1 or MTMR1 or MTMR2 or MTMR8 or TNS2 or NT5DC3 or FIG4 or PLPPR5 or NT5C or SGPP1 or CTDSPL2 or PTPRQ or MTMR6 or DUSP11 or PTPDC1 or PLPP7 or SGPP2 or MTMR14 or INPPL1 or PMPCA or INPP5F or ASB12 or NT5M or PLPP6 or SACM1L or MDP1 | 7556092 Closed in the default model.
MAR06592 | 1-phosphatidyl-1D-myo-inositol-3,4-bisphosphate + ATP → ADP + H+ + phosphatidylinositol-3,4,5-trisphosphate | cytosol | 2.7.1.68 | PIP5K1B or PIP5K1A or PIP5KL1 or PIP5K1C | 9211928, 10231032, 11493657, 10358929 Closed in the default model.
MAR06558 | H2O + phosphatidylinositol-3,4,5-trisphosphate → phosphatidylinositol-3,5-bisphosphate + Pi | cytosol | 3.1.3.67 | TPTE2 or PTEN | 7556092
MAR06559 | H2O + phosphatidylinositol-4,5-bisphosphate → 1,2-diacylglycerol-LD-PI pool + D-myo-inositol-1,4,5-trisphosphate + H+ | cytosol | 3.1.4.11 | PLCB4 or PLCH1 or PLCD4 or PLCL1 or PLCG1 or PLCB2 or PLCE1 or PLCZ1 or PLCH2 or PLCB3 or PLCL2 or PLCD3 or PLCB1 or PLCD1 or PLCG2 or PLCXD2 | - Closed in the default model.
MAR06560 | D-myo-inositol-1,4,5-trisphosphate + H2O → 1D-myo-inositol-1,4-bisphosphate + Pi | cytosol | 3.1.3.56 | INPP5A or INPP5K or INPP5J | - Closed in the default model.
MAR06561 | 1D-myo-inositol-1,4-bisphosphate + H2O → 1D-myo-inositol-4-phosphate + Pi | cytosol | 3.1.3.57 | INPP1 | -
MAR06562 | 1D-myo-inositol-4-phosphate + H2O → inositol + Pi | cytosol | 3.1.3.25 | BPNT2 or IMPA1 or IMPA2 | -
MAR08806 | 1D-myo-inositol-1,4-bisphosphate + H2O → inositol-1-phosphate + Pi | cytosol | - | - | - Closed in the default model.
MAR06563 | ATP + D-myo-inositol-1,4,5-trisphosphate → 1D-myo-inositol-1,3,4,5-tetrakisphosphate + ADP + H+ | cytosol | 2.7.1.127 | ITPKC or ITPKA or ITPKB | -
MAR06564 | 1D-myo-inositol-1,3,4,5-tetrakisphosphate + H2O → D-myo-inositol-1,4,5-trisphosphate + Pi | cytosol | 3.1.3.62 | MINPP1 | - Closed in the default model.
MAR06573 | ATP + D-myo-inositol-1,4,5-trisphosphate → 1D-myo-inositol-1,4,5,6-tetrakisphosphate + ADP + H+ | cytosol | 2.7.1.151 | IPMK | -
MAR06574 | 1D-myo-inositol-1,4,5,6-tetrakisphosphate + ATP → 1D-myo-inositol-1,3,4,5,6-pentakisphosphate + ADP + H+ | cytosol | 2.7.1.151 | IPMK | -
MAR06576 | 1D-myo-inositol-1,3,4,5,6-pentakisphosphate + ATP → ADP + H+ + myo-inositol-hexakisphosphate | cytosol | 2.7.1.158 | IPPK | - Closed in the default model.
MAR07652 | ATP + myo-inositol-hexakisphosphate → 5-pp-inspP5 + ADP | cytosol | 2.7.4.21 | IP6K2 or PPIP5K2 or IP6K3 or PPIP5K1 or IP6K1 | - Closed in the default model.
MAR07655 | 5-pp-inspP5 + H2O → H+ + myo-inositol-hexakisphosphate + Pi | cytosol | 3.6.1.52 | NUDT10 or NUDT4 or NUDT11 or NUDT3 | - Closed in the default model.
MAR07656 | 5-pp-inspP5 + ATP → 1D-myo-inositol-bisdiphosphate-tetrakisphosphate + ADP | cytosol | 2.7.4.24 | PPIP5K2 or PPIP5K1 | - Closed in the default model.
MAR08835 | 1D-myo-inositol-bisdiphosphate-tetrakisphosphate + 2 H2O → 1D-myo-inositol-1,3,4,5,6-pentakisphosphate + H+ + Pi + PPi | cytosol | 2.7.4.21 | IP6K2 or PPIP5K2 or IP6K3 or PPIP5K1 or IP6K1 | - Closed in the default model.
MAR10067 | 1D-myo-inositol-1,3,4,5,6-pentakisphosphate + H2O → 1D-myo-inositol-1,4,5,6-tetrakisphosphate + Pi | cytosol | - | IPMK | -
MAR10068 | 1D-myo-inositol-1,4,5,6-tetrakisphosphate + H2O → D-myo-inositol-1,4,5-trisphosphate + Pi | cytosol | - | - | -
MAR06565 | 1D-myo-inositol-1,3,4,5-tetrakisphosphate + H2O → 1D-myo-inositol-1,3,4-trisphosphate + Pi | cytosol | 3.1.3.56, 3.1.3.86 | INPP5A or INPP5K or INPP5D or INPP5J | -
MAR06566 | 1D-myo-inositol-1,3,4-trisphosphate + ATP → 1D-myo-inositol-1,3,4,5-tetrakisphosphate + ADP + H+ | cytosol | 2.7.1.159 | ITPK1 | -
MAR06567 | 1D-myo-inositol-1,3,4-trisphosphate + ATP → 1D-myo-inositol-1,3,4,6-tetrakisphosphate + ADP + H+ | cytosol | 2.7.1.159 | ITPK1 | -
MAR06568 | 1D-myo-inositol-1,3,4,6-tetrakisphosphate + ATP → 1D-myo-inositol-1,3,4,5,6-pentakisphosphate + ADP + H+ | cytosol | 2.7.1.140 | IPMK | -
MAR06569 | 1D-myo-inositol-1,3,4-trisphosphate + H2O → 1D-myo-inositol-3,4-bisphosphate + Pi | cytosol | 3.1.3.57 | INPP1 | -
MAR06570 | 1D-myo-inositol-3,4-bisphosphate + H2O → 1D-myo-inositol-3-phosphate + Pi | cytosol | 3.1.3.66 | INPP4A or INPP4B | -
MAR08801 | 1D-myo-inositol-1,3,4-trisphosphate + H2O → inositol-1,3-bisphosphate + Pi | cytosol | - | - | -
MAR08802 | H2O + inositol-1,3-bisphosphate → inositol-1-phosphate + Pi | cytosol | - | MTM1 | -
MAR08822 | 1-phosphatidyl-1D-myo-inositol-4-phosphate + H2O → 1,2-diacylglycerol-LD-PI pool + 1D-myo-inositol-1,4-bisphosphate + H+ | cytosol | 3.1.4.11 | PLCB4 or PLCH1 or PLCD4 or PLCL1 or PLCG1 or PLCB2 or PLCE1 or PLCZ1 or PLCH2 or PLCB3 or PLCL2 or PLCD3 or PLCB1 or PLCD1 or PLCG2 or PLCXD2 | -
MAR08815 | 1-phosphatidyl-1D-myo-inositol-3-phosphate + ATP → ADP + H+ + phosphatidylinositol-3,5-bisphosphate | cytosol | 2.7.1.68 | PIP5K1B or PIP5K1A or PIP5KL1 or PIP5K1C | - Closed in the default model.
MAR06580 | ATP + PI pool → 1-phosphatidyl-1D-myo-inositol-5-phosphate + ADP + H+ | Golgi apparatus | 2.7.1.68 | PIP5K1B or PIP5K1A or PIP5KL1 or PIP5K1C | 9211928, 10231032, 11493657, 10358929
MAR06584 | 1-phosphatidyl-1D-myo-inositol-5-phosphate + H2O → PI pool + Pi | Golgi apparatus | 3.1.3.67 | TPTE2 or PTEN | 7556092, 9367831
MAR06581 | ATP + PI pool → 1-phosphatidyl-1D-myo-inositol-5-phosphate + ADP + H+ | endoplasmic reticulum | 2.7.1.68 | PIP5K1B or PIP5K1A or PIP5KL1 or PIP5K1C | 9211928, 10231032, 11493657, 10358929
MAR06585 | 1-phosphatidyl-1D-myo-inositol-5-phosphate + H2O → PI pool + Pi | endoplasmic reticulum | 3.1.3.67 | TPTE2 or PTEN | 7556092, 9367831
MAR08799 | 1D-myo-inositol-1,3,4,5-tetrakisphosphate + ATP → 1D-myo-inositol-1,3,4,5,6-pentakisphosphate + ADP + H+ | nucleus | 2.7.1.151 | IPMK | -
MAR08803 | 1D-myo-inositol-1,4,5,6-tetrakisphosphate + ATP → 1D-myo-inositol-1,3,4,5,6-pentakisphosphate + ADP + H+ | nucleus | 2.7.1.151 | IPMK | -
MAR08804 | ATP + D-myo-inositol-1,4,5-trisphosphate → 1D-myo-inositol-1,4,5,6-tetrakisphosphate + ADP + H+ | nucleus | 2.7.1.151 | IPMK | -
MAR08805 | ATP + D-myo-inositol-1,4,5-trisphosphate → 1D-myo-inositol-1,3,4,5-tetrakisphosphate + ADP + H+ | nucleus | 2.7.1.151 | IPMK | -
MAR08807 | H2O + phosphatidylinositol-3,4,5-trisphosphate → phosphatidylinositol-4,5-bisphosphate + Pi | nucleus | 3.1.3.67 | PTEN | -
MAR08816 | ATP + phosphatidylinositol-4,5-bisphosphate → ADP + H+ + phosphatidylinositol-3,4,5-trisphosphate | nucleus | - | PIK3CB or PIK3CG or PIK3CA or PIK3CD | - Closed in the default model.
MAR08808 | H2O + phosphatidylinositol-3,4,5-trisphosphate → 1-phosphatidyl-1D-myo-inositol-3,4-bisphosphate + Pi | nucleus | - | INPPL1 or INPP5D | - Closed in the default model.
MAR08809 | 1-phosphatidyl-1D-myo-inositol-3,4-bisphosphate + H2O → 1-phosphatidyl-1D-myo-inositol-4-phosphate + Pi | nucleus | - | MTM1 | -
MAR08819 | 1-phosphatidyl-1D-myo-inositol-4-phosphate + ATP → 1-phosphatidyl-1D-myo-inositol-3,4-bisphosphate + ADP + H+ | nucleus | - | (PIK3C2A and PIK3C2B) or PIK3C2G | -
MAR08810 | 1-phosphatidyl-1D-myo-inositol-3,4-bisphosphate + H2O → 1-phosphatidyl-1D-myo-inositol-3-phosphate + Pi | nucleus | - | INPP4A or INPP4B | -
MAR08812 | 1-phosphatidyl-1D-myo-inositol-3-phosphate + H2O → PI pool + Pi | nucleus | - | MTM1 | -
MAR08829 | ATP + PI pool → 1-phosphatidyl-1D-myo-inositol-3-phosphate + ADP + H+ | nucleus | - | PIK3C3 | -
MAR08814 | 1-phosphatidyl-1D-myo-inositol-3-phosphate + ATP → 1-phosphatidyl-1D-myo-inositol-3,4-bisphosphate + ADP + H+ | nucleus | - | PIP5K1B or PIP5K1A or PIP5KL1 or PIP5K1C | -
MAR08811 | 1-phosphatidyl-1D-myo-inositol-3,4-bisphosphate + ATP → ADP + H+ + phosphatidylinositol-3,4,5-trisphosphate | nucleus | - | PIP5K1B or PIP5K1A or PIP5KL1 or PIP5K1C | -
MAR08830 | ATP + PI pool → 1-phosphatidyl-1D-myo-inositol-4-phosphate + ADP + H+ | nucleus | - | PI4K2B or PI4KB or PI4K2A or PI4KA | -
MAR08820 | 1-phosphatidyl-1D-myo-inositol-4-phosphate + H2O → PI pool + Pi | nucleus | - | - | - Closed in the default model.
MAR08831 | ATP + PI pool → 1-phosphatidyl-1D-myo-inositol-5-phosphate + ADP + H+ | nucleus | - | PIP5K1B or PIP5K1A or PIP5KL1 or PIP5K1C | - Closed in the default model.
MAR08826 | 1-phosphatidyl-1D-myo-inositol-5-phosphate + ATP → ADP + H+ + phosphatidylinositol-4,5-bisphosphate | nucleus | - | PIP4K2A or PIP4K2C or PIP4K2B | - Closed in the default model.
MAR08817 | H2O + phosphatidylinositol-4,5-bisphosphate → 1-phosphatidyl-1D-myo-inositol-4-phosphate + Pi | nucleus | - | SYNJ2 or OCRL or INPP5E or SYNJ1 or INPP5B | - Closed in the default model.
MAR08821 | 1-phosphatidyl-1D-myo-inositol-4-phosphate + ATP → ADP + H+ + phosphatidylinositol-4,5-bisphosphate | nucleus | - | PIP5K1B or PIP5K1A or PIP5KL1 or PIP5K1C | - Closed in the default model.
MAR08818 | H2O + phosphatidylinositol-4,5-bisphosphate → D-myo-inositol-1,4,5-trisphosphate + H+ + 1,2-diacylglycerol-LD-PI pool | nucleus | 3.1.4.11 | PLCB4 or PLCD4 or PLCG1 or PLCB2 or PLCE1 or PLCZ1 or PLCB3 or PLCD3 or PLCB1 or PLCD1 or PLCG2 | -
MAR08823 | 1-phosphatidyl-1D-myo-inositol-4-phosphate + H2O → 1D-myo-inositol-1,4-bisphosphate + H+ + 1,2-diacylglycerol-LD-PI pool | nucleus | 3.1.4.11 | PLCB1 | - Closed in the default model.
MAR08833 | H2O + PI pool → H+ + inositol-1-phosphate + 1,2-diacylglycerol-LD-PI pool | nucleus | 3.1.4.11 | PLCB1 | - Closed in the default model.

Genes: PLCB4, PLCH1, PLCD4, PLCL1, PLCG1, PLCB2, PLCE1, PLCZ1, PLCH2, PLCB3, PLCL2, PLCD3, PLCB1, PLCD1, PLCG2, PLCXD2, ISYNA1, MIOX, BPNT2, IMPA1, IMPA2, PIK3C3, MTMR12, MTM1, PIKFYVE, MTMR7, PHPT1, MTMR1, MTMR2, MTMR8, TNS2, NT5DC3, FIG4, PLPPR5, NT5C, SGPP1, CTDSPL2, PTPRQ, MTMR6, DUSP11, PTPDC1, PLPP7, SGPP2, MTMR14, INPPL1, PMPCA, INPP5F, ASB12, NT5M, PLPP6, SACM1L, MDP1, PI4K2B, PI4KB, PI4K2A, PI4KA, PIK3C2A, PIK3C2B, PIK3C2G, PIK3R5, INPP4A, INPP4B, TPTE2, PTEN, PIP5K1B, PIP5K1A, PIP5KL1, PIP5K1C, SYNJ2, OCRL, INPP5E, SYNJ1, INPP5B, PIP4P2, PIP4P1, PIP4K2A, PIP4K2C, PIP4K2B, PIK3CA, PIK3R1, PIK3CB, PIK3R2, PIK3CG, PIK3R3, HCST, PIK3CD, PIK3R6, INPP5A, INPP5K, INPP5J, INPP1, ITPKC, ITPKA, ITPKB, MINPP1, INPP5D, ITPK1, IPMK, IPPK, IP6K2, PPIP5K2, IP6K3, PPIP5K1, IP6K1, NUDT10, NUDT4, NUDT11, NUDT3